Fatty acid metabolism - Brevibacillus brevis
KEGG pathway bbe01212
Organism: Brevibacillus brevis (Prokaryotes > Bacteria > Bacilli > Brevibacillus)
The steps and any description are KEGG's general ones. This genome's genes are matched to them by orthology.
Class: Pathway map

Fatty acid biosynthesis, elongation (module M00083, complete in this genome):
1. Acetyl-[acyl-carrier protein] + Malonyl-[acyl-carrier protein] => Acetoacetyl-[acp]. Acetyl-[acyl-carrier protein] + Malonyl-[acyl-carrier protein] <=> Acetoacetyl-[acp] + CO2 + Acyl-carrier protein (R04355, EC 2.3.1.179). Catalysed by 3-oxoacyl-[acyl-carrier-protein] synthase II: fabF (BBR47_36230), fabF (BBR47_43790).
2. Acetoacetyl-[acp] => (3R)-3-Hydroxybutanoyl-[acyl-carrier protein]. (3R)-3-Hydroxybutanoyl-[acyl-carrier protein] + NADP+ <=> Acetoacetyl-[acp] + NADPH + H+ (R04533, EC 1.1.1.100). Catalysed by 3-oxoacyl-[acyl-carrier protein] reductase: BBR47_11710, BBR47_25270, BBR47_30550, BBR47_34040, fabG (BBR47_36250), BBR47_39540, BBR47_56470, BBR47_56790.
3. (3R)-3-Hydroxybutanoyl-[acyl-carrier protein] => But-2-enoyl-[acyl-carrier protein]. (3R)-3-Hydroxybutanoyl-[acyl-carrier protein] <=> But-2-enoyl-[acyl-carrier protein] + H2O (R04428, EC 4.2.1.59). Catalysed by 3-hydroxyacyl-[acyl-carrier-protein] dehydratase: fabZ (BBR47_54220).
4. But-2-enoyl-[acyl-carrier protein] => Butyryl-[acp]. Butyryl-[acp] + NAD+ <=> But-2-enoyl-[acyl-carrier protein] + NADH + H+ (R04429, EC 1.3.1.9). Catalysed by enoyl-[acyl-carrier protein] reductase I: fabI (BBR47_40230). Alternatively: Butyryl-[acp] + NADP+ <=> But-2-enoyl-[acyl-carrier protein] + NADPH + H+ (R04430, EC 1.3.1.10, 1.3.1.104). Catalysed by enoyl-[acyl-carrier protein] reductase I: fabI; enoyl-[acyl-carrier protein] reductase III: fabL (BBR47_10320).
5. Butyryl-[acp] + Malonyl-[acyl-carrier protein] => 3-Oxohexanoyl-[acp]. Butyryl-[acp] + Malonyl-[acyl-carrier protein] <=> 3-Oxohexanoyl-[acp] + CO2 + Acyl-carrier protein (R04952, EC 2.3.1.179). Catalysed by 3-oxoacyl-[acyl-carrier-protein] synthase II: fabF.
6. 3-Oxohexanoyl-[acp] => (3R)-3-Hydroxyhexanoyl-[acyl-carrier protein]. (3R)-3-Hydroxyhexanoyl-[acyl-carrier protein] + NADP+ <=> 3-Oxohexanoyl-[acp] + NADPH + H+ (R04953, EC 1.1.1.100). Catalysed by 3-oxoacyl-[acyl-carrier protein] reductase: BBR47_11710, BBR47_25270, BBR47_30550, BBR47_34040, fabG, BBR47_39540, BBR47_56470, BBR47_56790.
7. (3R)-3-Hydroxyhexanoyl-[acyl-carrier protein] => trans-Hex-2-enoyl-[acp]. (3R)-3-Hydroxyhexanoyl-[acyl-carrier protein] <=> trans-Hex-2-enoyl-[acp] + H2O (R04954, EC 4.2.1.59). Catalysed by 3-hydroxyacyl-[acyl-carrier-protein] dehydratase: fabZ.
8. trans-Hex-2-enoyl-[acp] => Hexanoyl-[acp]. Hexanoyl-[acp] + NAD+ <=> trans-Hex-2-enoyl-[acp] + NADH + H+ (R04955, EC 1.3.1.9). Catalysed by enoyl-[acyl-carrier protein] reductase I: fabI. Alternatively: Hexanoyl-[acp] + NADP+ <=> trans-Hex-2-enoyl-[acp] + NADPH + H+ (R04956, EC 1.3.1.10, 1.3.1.104). Catalysed by enoyl-[acyl-carrier protein] reductase I: fabI; enoyl-[acyl-carrier protein] reductase III: fabL.
9. Hexanoyl-[acp] + Malonyl-[acyl-carrier protein] => 3-Oxooctanoyl-[acp]. Hexanoyl-[acp] + Malonyl-[acyl-carrier protein] <=> 3-Oxooctanoyl-[acp] + CO2 + Acyl-carrier protein (R04957, EC 2.3.1.179). Catalysed by 3-oxoacyl-[acyl-carrier-protein] synthase II: fabF.
10. 3-Oxooctanoyl-[acp] => (3R)-3-Hydroxyoctanoyl-[acyl-carrier protein]. (3R)-3-Hydroxyoctanoyl-[acyl-carrier protein] + NADP+ <=> 3-Oxooctanoyl-[acp] + NADPH + H+ (R04536, EC 1.1.1.100). Catalysed by 3-oxoacyl-[acyl-carrier protein] reductase: BBR47_11710, BBR47_25270, BBR47_30550, BBR47_34040, fabG, BBR47_39540, BBR47_56470, BBR47_56790.
11. (3R)-3-Hydroxyoctanoyl-[acyl-carrier protein] => trans-Oct-2-enoyl-[acp]. (3R)-3-Hydroxyoctanoyl-[acyl-carrier protein] <=> trans-Oct-2-enoyl-[acp] + H2O (R04537, EC 4.2.1.59). Catalysed by 3-hydroxyacyl-[acyl-carrier-protein] dehydratase: fabZ.
12. trans-Oct-2-enoyl-[acp] => Octanoyl-[acp]. Octanoyl-[acp] + NAD+ <=> trans-Oct-2-enoyl-[acp] + NADH + H+ (R04958, EC 1.3.1.9). Catalysed by enoyl-[acyl-carrier protein] reductase I: fabI. Alternatively: Octanoyl-[acp] + NADP+ <=> trans-Oct-2-enoyl-[acp] + NADPH + H+ (R04959, EC 1.3.1.10, 1.3.1.104). Catalysed by enoyl-[acyl-carrier protein] reductase I: fabI; enoyl-[acyl-carrier protein] reductase III: fabL.
13. Octanoyl-[acp] + Malonyl-[acyl-carrier protein] => 3-Oxodecanoyl-[acp]. Octanoyl-[acp] + Malonyl-[acyl-carrier protein] <=> 3-Oxodecanoyl-[acp] + CO2 + Acyl-carrier protein (R04960, EC 2.3.1.179). Catalysed by 3-oxoacyl-[acyl-carrier-protein] synthase II: fabF.
14. 3-Oxodecanoyl-[acp] => (3R)-3-Hydroxydecanoyl-[acyl-carrier protein]. (3R)-3-Hydroxydecanoyl-[acyl-carrier protein] + NADP+ <=> 3-Oxodecanoyl-[acp] + NADPH (R04534, EC 1.1.1.100). Catalysed by 3-oxoacyl-[acyl-carrier protein] reductase: BBR47_11710, BBR47_25270, BBR47_30550, BBR47_34040, fabG, BBR47_39540, BBR47_56470, BBR47_56790.
15. (3R)-3-Hydroxydecanoyl-[acyl-carrier protein] => trans-Dec-2-enoyl-[acp]. (3R)-3-Hydroxydecanoyl-[acyl-carrier protein] <=> trans-Dec-2-enoyl-[acp] + H2O (R04535, EC 4.2.1.59). Catalysed by 3-hydroxyacyl-[acyl-carrier-protein] dehydratase: fabZ.
16. trans-Dec-2-enoyl-[acp] => Decanoyl-[acp]. Decanoyl-[acp] + NAD+ <=> trans-Dec-2-enoyl-[acp] + NADH + H+ (R04961, EC 1.3.1.9). Catalysed by enoyl-[acyl-carrier protein] reductase I: fabI. Alternatively: Decanoyl-[acp] + NADP+ <=> trans-Dec-2-enoyl-[acp] + NADPH + H+ (R04962, EC 1.3.1.10, 1.3.1.104). Catalysed by enoyl-[acyl-carrier protein] reductase I: fabI; enoyl-[acyl-carrier protein] reductase III: fabL.
17. Decanoyl-[acp] + Malonyl-[acyl-carrier protein] => 3-Oxododecanoyl-[acp]. Decanoyl-[acp] + Malonyl-[acyl-carrier protein] <=> 3-Oxododecanoyl-[acp] + CO2 + Acyl-carrier protein (R04963, EC 2.3.1.179). Catalysed by 3-oxoacyl-[acyl-carrier-protein] synthase II: fabF.
18. 3-Oxododecanoyl-[acp] => (3R)-3-Hydroxydodecanoyl-[acyl-carrier protein]. (3R)-3-Hydroxydodecanoyl-[acyl-carrier protein] + NADP+ <=> 3-Oxododecanoyl-[acp] + NADPH + H+ (R04964, EC 1.1.1.100). Catalysed by 3-oxoacyl-[acyl-carrier protein] reductase: BBR47_11710, BBR47_25270, BBR47_30550, BBR47_34040, fabG, BBR47_39540, BBR47_56470, BBR47_56790.
19. (3R)-3-Hydroxydodecanoyl-[acyl-carrier protein] => trans-Dodec-2-enoyl-[acp]. (3R)-3-Hydroxydodecanoyl-[acyl-carrier protein] <=> trans-Dodec-2-enoyl-[acp] + H2O (R04965, EC 4.2.1.59). Catalysed by 3-hydroxyacyl-[acyl-carrier-protein] dehydratase: fabZ.
20. trans-Dodec-2-enoyl-[acp] => Dodecanoyl-[acyl-carrier protein]. Dodecanoyl-[acyl-carrier protein] + NAD+ <=> trans-Dodec-2-enoyl-[acp] + NADH + H+ (R04724, EC 1.3.1.9). Catalysed by enoyl-[acyl-carrier protein] reductase I: fabI. Alternatively: Dodecanoyl-[acyl-carrier protein] + NADP+ <=> trans-Dodec-2-enoyl-[acp] + NADPH + H+ (R04725, EC 1.3.1.10, 1.3.1.104). Catalysed by enoyl-[acyl-carrier protein] reductase I: fabI; enoyl-[acyl-carrier protein] reductase III: fabL.
21. Dodecanoyl-[acyl-carrier protein] + Malonyl-[acyl-carrier protein] => 3-Oxotetradecanoyl-[acp]. Dodecanoyl-[acyl-carrier protein] + Malonyl-[acyl-carrier protein] <=> 3-Oxotetradecanoyl-[acp] + CO2 + Acyl-carrier protein (R04726, EC 2.3.1.179). Catalysed by 3-oxoacyl-[acyl-carrier-protein] synthase II: fabF.
22. 3-Oxotetradecanoyl-[acp] => (3R)-3-Hydroxytetradecanoyl-[acyl-carrier protein]. (3R)-3-Hydroxytetradecanoyl-[acyl-carrier protein] + NADP+ <=> 3-Oxotetradecanoyl-[acp] + NADPH + H+ (R04566, EC 1.1.1.100). Catalysed by 3-oxoacyl-[acyl-carrier protein] reductase: BBR47_11710, BBR47_25270, BBR47_30550, BBR47_34040, fabG, BBR47_39540, BBR47_56470, BBR47_56790.
23. (3R)-3-Hydroxytetradecanoyl-[acyl-carrier protein] => trans-Tetradec-2-enoyl-[acp]. (3R)-3-Hydroxytetradecanoyl-[acyl-carrier protein] <=> trans-Tetradec-2-enoyl-[acp] + H2O (R04568, EC 4.2.1.59). Catalysed by 3-hydroxyacyl-[acyl-carrier-protein] dehydratase: fabZ.
24. trans-Tetradec-2-enoyl-[acp] => Tetradecanoyl-[acp]. Tetradecanoyl-[acp] + NAD+ <=> trans-Tetradec-2-enoyl-[acp] + NADH + H+ (R04966, EC 1.3.1.9). Catalysed by enoyl-[acyl-carrier protein] reductase I: fabI. Alternatively: Tetradecanoyl-[acp] + NADP+ <=> trans-Tetradec-2-enoyl-[acp] + NADPH + H+ (R04967, EC 1.3.1.10, 1.3.1.104). Catalysed by enoyl-[acyl-carrier protein] reductase I: fabI; enoyl-[acyl-carrier protein] reductase III: fabL.
25. Tetradecanoyl-[acp] + Malonyl-[acyl-carrier protein] => 3-Oxohexadecanoyl-[acp]. Tetradecanoyl-[acp] + Malonyl-[acyl-carrier protein] <=> 3-Oxohexadecanoyl-[acp] + CO2 + Acyl-carrier protein (R04968, EC 2.3.1.179). Catalysed by 3-oxoacyl-[acyl-carrier-protein] synthase II: fabF.
26. 3-Oxohexadecanoyl-[acp] => (3R)-3-Hydroxypalmitoyl-[acyl-carrier protein]. (3R)-3-Hydroxypalmitoyl-[acyl-carrier protein] + NADP+ <=> 3-Oxohexadecanoyl-[acp] + NADPH + H+ (R04543, EC 1.1.1.100). Catalysed by 3-oxoacyl-[acyl-carrier protein] reductase: BBR47_11710, BBR47_25270, BBR47_30550, BBR47_34040, fabG, BBR47_39540, BBR47_56470, BBR47_56790.
27. (3R)-3-Hydroxypalmitoyl-[acyl-carrier protein] => trans-Hexadec-2-enoyl-[acp]. (3R)-3-Hydroxypalmitoyl-[acyl-carrier protein] <=> trans-Hexadec-2-enoyl-[acp] + H2O (R04544, EC 4.2.1.59). Catalysed by 3-hydroxyacyl-[acyl-carrier-protein] dehydratase: fabZ.
28. trans-Hexadec-2-enoyl-[acp] => Hexadecanoyl-[acp]. Hexadecanoyl-[acp] + NAD+ <=> trans-Hexadec-2-enoyl-[acp] + NADH + H+ (R04969, EC 1.3.1.9). Catalysed by enoyl-[acyl-carrier protein] reductase I: fabI. Alternatively: Hexadecanoyl-[acp] + NADP+ <=> trans-Hexadec-2-enoyl-[acp] + NADPH + H+ (R04970, EC 1.3.1.10, 1.3.1.104). Catalysed by enoyl-[acyl-carrier protein] reductase I: fabI; enoyl-[acyl-carrier protein] reductase III: fabL.

Fatty acid biosynthesis, initiation (module M00082, complete in this genome):
1. Acetyl-CoA => Malonyl-CoA. ATP + Acetyl-CoA + HCO3- <=> ADP + Orthophosphate + Malonyl-CoA (R00742, EC 6.4.1.2). Catalysed by acetyl-CoA carboxylase, biotin carboxylase subunit: accC (BBR47_23310), BBR47_26920, yngH (BBR47_38590); acetyl-CoA carboxylase carboxyl transferase subunit alpha: accA (BBR47_13820), BBR47_31840; acetyl-CoA carboxylase carboxyl transferase subunit beta: accD (BBR47_13810); acetyl-CoA carboxylase biotin carboxyl carrier protein: accB (BBR47_23300), BBR47_26860, BBR47_26910, BBR47_38580.
2. Malonyl-CoA => Malonyl-[acyl-carrier protein]. Malonyl-CoA + Acyl-carrier protein <=> CoA + Malonyl-[acyl-carrier protein] (R01626, EC 2.3.1.39). Catalysed by [acyl-carrier-protein] S-malonyltransferase: BBR47_31940, fabD (BBR47_36260).
3. From the substrate of step 1: Acetyl-CoA => Acetyl-[acyl-carrier protein]. Reaction R01624. No gene is listed for this step.
4. Acetyl-[acyl-carrier protein] + Malonyl-[acyl-carrier protein] => Acetoacetyl-[acp]. Reaction R04355 (fabF), as in step 1 of module M00083.
  Alternative to steps 3-4: Acetyl-CoA + Malonyl-[acyl-carrier protein] => Acetoacetyl-[acp]. Acetyl-CoA + Malonyl-[acyl-carrier protein] <=> Acetoacetyl-[acp] + CoA + CO2 (R10707, EC 2.3.1.180). Catalysed by 3-oxoacyl-[acyl-carrier-protein] synthase III: fabHB (BBR47_18270), BBR47_25830, fabHA (BBR47_36270), BBR47_46770.

beta-Oxidation (module M00087, partly present):
1. Palmitoyl-CoA => trans-Hexadec-2-enoyl-CoA. Reaction R01279. No gene is listed for this step.
2. trans-Hexadec-2-enoyl-CoA <=> (S)-3-Hydroxyhexadecanoyl-CoA. (S)-3-Hydroxyhexadecanoyl-CoA <=> trans-Hexadec-2-enoyl-CoA + H2O (R04738, EC 4.2.1.17). Catalysed by enoyl-CoA hydratase: paaF (BBR47_50020); enoyl-CoA hydratase: fadB (BBR47_16690).
3. (S)-3-Hydroxyhexadecanoyl-CoA <=> 3-Oxopalmitoyl-CoA. (S)-3-Hydroxyhexadecanoyl-CoA + NAD+ <=> 3-Oxopalmitoyl-CoA + NADH + H+ (R04737, EC 1.1.1.35). Catalysed by 3-hydroxyacyl-CoA dehydrogenase: fadN (BBR47_48990).
4. 3-Oxopalmitoyl-CoA <=> Tetradecanoyl-CoA + Acetyl-CoA. Tetradecanoyl-CoA + Acetyl-CoA <=> CoA + 3-Oxopalmitoyl-CoA (R03991, EC 2.3.1.16). Catalysed by acetyl-CoA acyltransferase: fadA (BBR47_48980).
5. Tetradecanoyl-CoA => trans-Tetradec-2-enoyl-CoA. Reaction R03990. No gene is listed for this step.
6. trans-Tetradec-2-enoyl-CoA <=> (S)-3-Hydroxytetradecanoyl-CoA. (S)-3-Hydroxytetradecanoyl-CoA <=> trans-Tetradec-2-enoyl-CoA + H2O (R04740, EC 4.2.1.17). Catalysed by enoyl-CoA hydratase: paaF; enoyl-CoA hydratase: fadB.
7. (S)-3-Hydroxytetradecanoyl-CoA <=> 3-Oxotetradecanoyl-CoA. (S)-3-Hydroxytetradecanoyl-CoA + NAD+ <=> 3-Oxotetradecanoyl-CoA + NADH (R04739, EC 1.1.1.35). Catalysed by 3-hydroxyacyl-CoA dehydrogenase: fadN.
8. 3-Oxotetradecanoyl-CoA <=> Lauroyl-CoA + Acetyl-CoA. Lauroyl-CoA + Acetyl-CoA <=> CoA + 3-Oxotetradecanoyl-CoA (R03858, EC 2.3.1.16). Catalysed by acetyl-CoA acyltransferase: fadA.
9. Lauroyl-CoA => 2-trans-Dodecenoyl-CoA. Reaction R03857. No gene is listed for this step.
10. 2-trans-Dodecenoyl-CoA <=> (S)-3-Hydroxydodecanoyl-CoA. (S)-3-Hydroxydodecanoyl-CoA <=> 2-trans-Dodecenoyl-CoA + H2O (R04170, EC 4.2.1.17). Catalysed by enoyl-CoA hydratase: paaF; enoyl-CoA hydratase: fadB.
11. (S)-3-Hydroxydodecanoyl-CoA <=> 3-Oxododecanoyl-CoA. (S)-3-Hydroxydodecanoyl-CoA + NAD+ <=> 3-Oxododecanoyl-CoA + NADH + H+ (R04741, EC 1.1.1.35). Catalysed by 3-hydroxyacyl-CoA dehydrogenase: fadN.
12. 3-Oxododecanoyl-CoA <=> Decanoyl-CoA + Acetyl-CoA. Decanoyl-CoA + Acetyl-CoA <=> CoA + 3-Oxododecanoyl-CoA (R04742, EC 2.3.1.16). Catalysed by acetyl-CoA acyltransferase: fadA.
13. Decanoyl-CoA => trans-Dec-2-enoyl-CoA. Reaction R04754. No gene is listed for this step.
14. trans-Dec-2-enoyl-CoA <=> (S)-Hydroxydecanoyl-CoA. (S)-Hydroxydecanoyl-CoA <=> trans-Dec-2-enoyl-CoA + H2O (R04744, EC 4.2.1.17). Catalysed by enoyl-CoA hydratase: paaF; enoyl-CoA hydratase: fadB.
15. (S)-Hydroxydecanoyl-CoA <=> 3-Oxodecanoyl-CoA. (S)-Hydroxydecanoyl-CoA + NAD+ <=> 3-Oxodecanoyl-CoA + NADH + H+ (R04743, EC 1.1.1.35). Catalysed by 3-hydroxyacyl-CoA dehydrogenase: fadN.
16. 3-Oxodecanoyl-CoA <=> Octanoyl-CoA + Acetyl-CoA. Octanoyl-CoA + Acetyl-CoA <=> CoA + 3-Oxodecanoyl-CoA (R03778, EC 2.3.1.16). Catalysed by acetyl-CoA acyltransferase: fadA.
17. Octanoyl-CoA => trans-Oct-2-enoyl-CoA. Reaction R03777. No gene is listed for this step.
18. trans-Oct-2-enoyl-CoA <=> (S)-3-Hydroxyoctanoyl-CoA. (S)-3-Hydroxyoctanoyl-CoA <=> trans-Oct-2-enoyl-CoA + H2O (R04746, EC 4.2.1.17). Catalysed by enoyl-CoA hydratase: paaF; enoyl-CoA hydratase: fadB.
19. (S)-3-Hydroxyoctanoyl-CoA <=> 3-Oxooctanoyl-CoA. (S)-3-Hydroxyoctanoyl-CoA + NAD+ <=> 3-Oxooctanoyl-CoA + NADH + H+ (R04745, EC 1.1.1.35). Catalysed by 3-hydroxyacyl-CoA dehydrogenase: fadN.
20. 3-Oxooctanoyl-CoA <=> Hexanoyl-CoA + Acetyl-CoA. Hexanoyl-CoA + Acetyl-CoA <=> CoA + 3-Oxooctanoyl-CoA (R04747, EC 2.3.1.16). Catalysed by acetyl-CoA acyltransferase: fadA.
21. Hexanoyl-CoA => trans-Hex-2-enoyl-CoA. Hexanoyl-CoA + FAD <=> trans-Hex-2-enoyl-CoA + FADH2 (R04751, EC 1.3.8.1). Catalysed by butyryl-CoA dehydrogenase: acdA (BBR47_54960).
22. trans-Hex-2-enoyl-CoA <=> (S)-Hydroxyhexanoyl-CoA. (S)-Hydroxyhexanoyl-CoA <=> trans-Hex-2-enoyl-CoA + H2O (R04749, EC 4.2.1.17). Catalysed by enoyl-CoA hydratase: paaF.
23. (S)-Hydroxyhexanoyl-CoA <=> 3-Oxohexanoyl-CoA. (S)-Hydroxyhexanoyl-CoA + NAD+ <=> 3-Oxohexanoyl-CoA + NADH + H+ (R04748, EC 1.1.1.35). Catalysed by 3-hydroxyacyl-CoA dehydrogenase: fadN.
24. 3-Oxohexanoyl-CoA <=> Butanoyl-CoA + Acetyl-CoA. Acetyl-CoA + Butanoyl-CoA <=> CoA + 3-Oxohexanoyl-CoA (R01177, EC 2.3.1.16, 2.3.1.9). Catalysed by acetyl-CoA C-acetyltransferase: BBR47_16650, BBR47_21950, BBR47_49980, BBR47_54580, mmgA (BBR47_54990); acetyl-CoA acyltransferase: fadA.
25. Butanoyl-CoA <=> Crotonoyl-CoA. Butanoyl-CoA + FAD <=> FADH2 + Crotonoyl-CoA (R01175, EC 1.3.8.1). Catalysed by butyryl-CoA dehydrogenase: acdA.
26. Crotonoyl-CoA <=> (S)-3-Hydroxybutanoyl-CoA. (S)-3-Hydroxybutanoyl-CoA <=> Crotonoyl-CoA + H2O (R03026, EC 4.2.1.17). Catalysed by enoyl-CoA hydratase: paaF; enoyl-CoA hydratase: fadB.
27. (S)-3-Hydroxybutanoyl-CoA <=> Acetoacetyl-CoA. (S)-3-Hydroxybutanoyl-CoA + NAD+ <=> Acetoacetyl-CoA + NADH + H+ (R01975, EC 1.1.1.35). Catalysed by 3-hydroxyacyl-CoA dehydrogenase: fadN.
28. Acetoacetyl-CoA <=> Acetyl-CoA. 2 Acetyl-CoA <=> CoA + Acetoacetyl-CoA (R00238, EC 2.3.1.16, 2.3.1.9). Catalysed by acetyl-CoA C-acetyltransferase: BBR47_16650, BBR47_21950, BBR47_49980, BBR47_54580, mmgA; acetyl-CoA acyltransferase: fadA.

Further reactions:
  Hexadecanoic acid => Palmitoyl-CoA. ATP + Hexadecanoic acid + CoA <=> AMP + Palmitoyl-CoA + Diphosphate (R01280, EC 6.2.1.3). Catalysed by long-chain-fatty-acid---CoA ligase: lcfA (BBR47_16670), lcfB (BBR47_31270).
  Hexadecanoyl-[acp] => 3-Oxostearoyl-[acp]. Hexadecanoyl-[acp] + Malonyl-[acyl-carrier protein] <=> 3-Oxostearoyl-[acp] + Acyl-carrier protein + CO2 (R07762, EC 2.3.1.179). Catalysed by 3-oxoacyl-[acyl-carrier-protein] synthase II: fabF.
  3-Oxostearoyl-[acp] => (3R)-3-Hydroxyoctadecanoyl-[acyl-carrier protein]. 3-Oxostearoyl-[acp] + NADPH + H+ <=> (3R)-3-Hydroxyoctadecanoyl-[acyl-carrier protein] + NADP+ (R07763, EC 1.1.1.100). Catalysed by 3-oxoacyl-[acyl-carrier protein] reductase: BBR47_11710, BBR47_25270, BBR47_30550, BBR47_34040, fabG, BBR47_39540, BBR47_56470, BBR47_56790.
  (3R)-3-Hydroxyoctadecanoyl-[acyl-carrier protein] => (2E)-Octadecenoyl-[acp]. (3R)-3-Hydroxyoctadecanoyl-[acyl-carrier protein] <=> (2E)-Octadecenoyl-[acp] + H2O (R07764, EC 2.3.1.-, 4.2.1.-). Catalysed by 3-hydroxyacyl-[acyl-carrier-protein] dehydratase: fabZ.
  (2E)-Octadecenoyl-[acp] => Octadecanoyl-[acyl-carrier protein]. (2E)-Octadecenoyl-[acp] + NADH + H+ <=> Octadecanoyl-[acyl-carrier protein] + NAD+ (R07765, EC 1.3.1.9). Catalysed by enoyl-[acyl-carrier protein] reductase I: fabI.

Modules complete in this genome:
  beta-Oxidation, acyl-CoA synthesis (M00086)
  Fatty acid biosynthesis, initiation (M00082)
  Fatty acid biosynthesis, elongation (M00083)
